TCA cycle VII (acetate-producers) in an organism or community that the file does not name
Subsystem of Prokaryote_Universal (emmamglass/reconstructor), a genome-scale metabolic model of an organism or community that the file does not name. It holds 15 reactions.
The model file names no subsystems; reactions are grouped by the subsystem or pathway that their identifiers have in BiGG, VMH, KEGG or MetaCyc, so a group may be only a fragment of its pathway.

reaction | equation | compartment | EC | gene rule | PMID
rxn08900_c: Fad-Dependent Malate Dehydrogenase | L-Malate + Ubiquinone-8 -> Oxaloacetate + Ubiquinol-8 | cytosol | 1.1.5.4, 1.1.99.16 | - | -
rxn36757_c: Fad-Dependent Malate Dehydrogenase | L-Malate + Vitamin K1 <-> Oxaloacetate + Phytonadiol | cytosol | 1.1.5.4 | - | -
rxn36759_c: Fad-Dependent Malate Dehydrogenase | L-Malate + 2-Demethylmenaquinone 8 <-> Oxaloacetate + 2-Demethylmenaquinol 8 | cytosol | 1.1.5.4 | - | -
rxn36760_c: Fad-Dependent Malate Dehydrogenase | L-Malate + Demethylphylloquinone <-> Oxaloacetate + 2-[(2E,7R,11R)-3,7,11,15-tetramethylhexadec-2-en-1-yl]naphthalene-1,4-diol | cytosol | 1.1.5.4 | - | -
rxn36763_c: Fad-Dependent Malate Dehydrogenase | L-Malate + Vitamin K1 <-> Oxaloacetate + Phytonadiol | cytosol | 1.1.5.4 | - | -
rxn36765_c: Fad-Dependent Malate Dehydrogenase | L-Malate + 2-Demethylmenaquinone 8 <-> Oxaloacetate + 2-Demethylmenaquinol 8 | cytosol | 1.1.5.4 | - | -
rxn36766_c: Fad-Dependent Malate Dehydrogenase | L-Malate + Demethylphylloquinone <-> Oxaloacetate + 2-[(2E,7R,11R)-3,7,11,15-tetramethylhexadec-2-en-1-yl]naphthalene-1,4-diol | cytosol | 1.1.5.4 | - | -
rxn48263_c | L-Malate + ETR-Quinones <-> Oxaloacetate + ETR-Quinols | cytosol | - | - | -
rxn36758_c: Fad-Dependent Malate Dehydrogenase | L-Malate + (4-hydroxyphenyl)oxidanyl -> Oxaloacetate + H+ + Quinol | cytosol | 1.1.5.4 | - | -
rxn36761_c: Fad-Dependent Malate Dehydrogenase | L-Malate + Ubiquinone-9 -> Oxaloacetate + 2,3-dimethoxy-5-methyl-6-[(2E,6E,10E,14E,18E,22E,26E,30E)-3,7,11,15,19,23,27,31,35-nonamethylhexatriaconta-2,6,10,14,18,22,26,30,34-nonaen-1-yl]benzene-1,4-diol | cytosol | 1.1.5.4 | - | -
rxn36762_c: Fad-Dependent Malate Dehydrogenase | L-Malate + Ubidecarenone -> Oxaloacetate + 2-[(2E,6E,10E,14E,18E,22E,26E,30E,34E)-3,7,11,15,19,23,27,31,35,39-decamethyltetraconta-2,6,10,14,18,22,26,30,34,38-decaen-1-yl]-5,6-dimethoxy-3-methylbenzene-1,4-diol | cytosol | 1.1.5.4 | - | -
rxn36764_c: Fad-Dependent Malate Dehydrogenase | L-Malate + (4-hydroxyphenyl)oxidanyl -> Oxaloacetate + H+ + Quinol | cytosol | 1.1.5.4 | - | -
rxn36767_c: Fad-Dependent Malate Dehydrogenase | L-Malate + Ubiquinone-8 -> Oxaloacetate + Ubiquinol-8 | cytosol | 1.1.5.4, 1.1.99.16 | - | -
rxn36768_c: Fad-Dependent Malate Dehydrogenase | L-Malate + Ubiquinone-9 -> Oxaloacetate + 2,3-dimethoxy-5-methyl-6-[(2E,6E,10E,14E,18E,22E,26E,30E)-3,7,11,15,19,23,27,31,35-nonamethylhexatriaconta-2,6,10,14,18,22,26,30,34-nonaen-1-yl]benzene-1,4-diol | cytosol | 1.1.5.4 | - | -
rxn36769_c: Fad-Dependent Malate Dehydrogenase | L-Malate + Ubidecarenone -> Oxaloacetate + 2-[(2E,6E,10E,14E,18E,22E,26E,30E,34E)-3,7,11,15,19,23,27,31,35,39-decamethyltetraconta-2,6,10,14,18,22,26,30,34,38-decaen-1-yl]-5,6-dimethoxy-3-methylbenzene-1,4-diol | cytosol | 1.1.5.4 | - | -